bin_7_metaspades (gzampieri/coco_paper): Central Metabolism
Organism: an organism or community that the file does not name
3 reactions and 2 genes.
The model file names no subsystems; reactions are grouped by the subsystem or pathway that their identifiers have in BiGG, VMH, KEGG or MetaCyc, so a group may be only a fragment of its pathway.

1. 1,3-propanediol dehydrogenase, EC 1.1.1.202
   H+ + NADH + 3-Hydroxypropanal <-> NAD+ + 1,3-Propanediol  (cytosol)

2. Inositol 2-dehydrogenase, EC 1.1.1.18
   Myo-Inositol + NAD+ -> H+ + NADH + 2-Inosose  (cytosol)
   Genes: bin_7_metaspades__4_45

3. Pyruvate,phosphate dikinase., EC 2.7.9.1
   ATP + Phosphate + Pyruvate -> AMP + H+ + Phosphoenolpyruvate + Diphosphate  (cytosol)
   Genes: bin_7_metaspades__16_7